iPAU1129 (draeger-lab/SBMLsqueezer): Urea cycle and metabolism of amino groups
Organism: Pseudomonas aeruginosa UCBPP-PA14
7 reactions and 11 genes.

- NADP + Phosphate + 2-Acetamido-5-oxopentanoate -> NADPH + n-acetylglutamyl-phosphate in the cytoplasm. N-acetyl-g-glutamyl-phosphate reductase (EC 1.2.1.38), encoded by PA14_08480.
- H+ + L-Arginine -> CO2 + Agmatine in the cytoplasm. arginine decarboxylase (EC 4.1.1.19), encoded by PA14_63990 or (PA14_58630 or PA14_41020).
- 2 H+ + H2O + Urea -> CO2 + 2 NH3 in the cytoplasm. urease (EC 3.5.1.5), encoded by PA14_64390 or (PA14_64350 and PA14_64370).
- H+ + ATP + L-Glutamate <-> ADP + L-Glutamyl 5-phosphate in the cytoplasm. glutamate 5-kinase (EC 2.7.2.11), encoded by PA14_60420.
- NADPH + L-Glutamyl 5-phosphate -> NADP + Phosphate + L-Glutamate5-semialdehyde in the cytoplasm. glutamate-5-semialdehyde dehydrogenase (EC 1.2.1.41), encoded by PA14_12010.
- Acetyl-CoA + L-Glutamate -> H+ + CoA + N-Acetyl-L-glutamate in the cytoplasm. N-acetylglutamate synthase (EC 2.3.1.1), encoded by PA14_68740.
- H2O + N-Acetylornithine <-> Acetate + Ornithine in the cytoplasm. acetylornithine deacetylase (EC 3.5.1.14, 3.5.1.16), encoded by PA14_68770.

Genes: PA14_08480, PA14_12010, PA14_63990, PA14_58630, PA14_41020, PA14_64390, PA14_64350, PA14_64370, PA14_60420, PA14_68740, PA14_68770